iPSC_DA (opencobra/cobratoolbox): Exchange/demand reaction (part 2 of 2)
Organism: Homo sapiens
468 reactions and 24 genes.

- 0.557 1-Hexadecanoyl-Sn-Glycero-3-Phosphate + 0.002 1-(9Z-Hexadecenoyl)-Glycero-3-Phosphate + 0.138 1-Octadecanoyl-Sn-Glycero-3-Phosphate + 0.061 1-(9Z-Octadecenoyl)-Sn-Glycero-3-Phosphate + 0.025 1-(9Z,12Z-Octadecadienoyl)-Glycero-3-Phosphate + 0.0136 1-(5Z,8Z,11Z,14Z-Eicosatetraenoyl)-Sn-Glycero-3-Phosphate + 0.002 1-Dodecanoyl-Glycero-3-Phosphate + 0.002 1-Tridecanoyl-Sn-Glycero-3-Phosphate (Ammonium Salt) + 0.011 1-Tetradecanoyl-Sn-Glycero-3-Phosphate + 0.002 1-(9Z-Tetradecenoyl)-Glycero-3-Phosphate + 0.002 1-Acylglycerol-3P-7-Tetrade + 0.002 1-Acylglycerol-3P-5-Tetrade + 0.002 1-Pentadecanoyl-Glycero-3-Phosphate + 0.0358 1-Acylglycerol-3P-7-Hexade + 0.002 1-Heptadecanoyl-Glycero-3-Phosphate + 0.002 1-Acylglycerol-3P-10-Heptade + 0.002 1-(9Z-Heptadecenoyl)-Sn-Glycero-3-Phosphate (Ammonium Salt) + 0.002 1-Acylglycerol-3P-13-Octade + 0.0453 1-Acylglycerol-3P-Cis-Vac + 0.002 1-Acylglycerol-3P-9-Octade + 0.002 1-Acylglycerol-3P-7-Octade + 0.002 1-Acylglycerol-3P-6,9-Octa + 0.002 1-Nonadecanoyl-Glycero-3-Phosphate + 0.002 1-Eicosanoyl-Glycero-3-Phosphate + 0.002 1-Acylglycerol-3P-13-Eicose + 0.002 1-(11Z-Eicosenoyl)-Glycero-3-Phosphate + 0.002 1-Acylglycerol-3P-9-Eicose + 0.002 1-Acylglycerol-3P-8,11-Eico + 0.002 1-Acylglycerol-3P-5,8,11-Eico + 0.002 1-Heneicosanoyl-Glycero-3-Phosphate + 0.002 1-Docosanoyl-Glycero-3-Phosphate + 0.002 1-Acylglycerol-3P-13-Docose + 0.002 1-(11Z-Docosenoyl)-Glycero-3-Phosphate + 0.002 1-Acylglycerol-3P-Trico + 0.002 1-Acylglycerol-3P-Tetraco + 0.002 1-Acylglycerol-3P-15-Tetra + 0.002 1-Acylglycerol-3P-Hexacosa + 0.002 1-Acylglycerol-3P-Hexecose + 0.0075 1-(9Z,12Z,15Z-Octadecatrienoyl)-Glycero-3-Phosphate + 0.002 1-(6Z,9Z,12Z,15Z-Octadecatetraenoyl)-Glycero-3-Phosphate + 0.002 1-Acylglycerol-3P-8,11,14,17-Eico + 0.0068 1-(5Z,8Z,11Z,14Z,17Z-Eicosapentaenoyl)-Glycero-3-Phosphate + 0.002 1-Acylglycerol-3P-7,10,13,16,19-Docosa + 0.002 1-Acylglycerol-3P-9,12,15,18,21-Tetra + 0.002 1-Acylglycerol-3P-6,9,12,15,18,21-Tetra + 0.003 1-(4Z,7Z,10Z,13Z,16Z,19Z-Docosahexaenoyl)-Glycero-3-Phosphate + 0.002 1-Acylglycerol-3P-11,14,17-Eico + 0.002 1-Acylglycerol-3P-13,16,19-Doco + 0.002 1-Acylglycerol-3P-10,13,16,19-Doco + 0.002 1-Acylglycerol-3P-12,15,18,21-Tetra + 0.002 1-(6Z,9Z,12Z-Octadecatrienoyl)-Glycero-3-Phosphate + 0.002 1-(8Z,11Z,14Z-Eicosatrienoyl)-Glycero-3-Phosphate + 0.002 1-(7Z,10Z,13Z,16Z-Docosatetraenoyl)-Glycero-3-Phosphate + 0.002 1-Acylglycerol-3P-9,12,15,18-Tetraco + 0.002 1-Acylglycerol-3P-6,9,12,15,18-Tetraco + 0.002 1-Acylglycerol-3P-4,7,10,13,16-Docosa + 0.002 1-(11Z,14Z-Eicosadienoyl)-Glycero-3-Phosphate + 0.002 1-(13Z,16Z-Docosadienoyl)-Glycero-3-Phosphate + 0.002 1-Acylglycerol-3P-10,13,16-Docosa → 1-Acylglycerol-3P-Ld-Sm-Pool in the cytosol. HMR_0560, no gene assigned.
- 0.12 1-Hexadecanoyl-Sn-Glycero-3-Phosphate + 0.0001 1-(9Z-Hexadecenoyl)-Glycero-3-Phosphate + 0.0384 1-Octadecanoyl-Sn-Glycero-3-Phosphate + 0.4226 1-(9Z-Octadecenoyl)-Sn-Glycero-3-Phosphate + 0.281 1-(9Z,12Z-Octadecadienoyl)-Glycero-3-Phosphate + 0.0521 1-(5Z,8Z,11Z,14Z-Eicosatetraenoyl)-Sn-Glycero-3-Phosphate + 0.0001 1-Dodecanoyl-Glycero-3-Phosphate + 0.0001 1-Tridecanoyl-Sn-Glycero-3-Phosphate (Ammonium Salt) + 0.0024 1-Tetradecanoyl-Sn-Glycero-3-Phosphate + 0.0001 1-(9Z-Tetradecenoyl)-Glycero-3-Phosphate + 0.0001 1-Acylglycerol-3P-7-Tetrade + 0.0001 1-Acylglycerol-3P-5-Tetrade + 0.0001 1-Pentadecanoyl-Glycero-3-Phosphate + 0.0229 1-Acylglycerol-3P-7-Hexade + 0.0001 1-Heptadecanoyl-Glycero-3-Phosphate + 0.0001 1-Acylglycerol-3P-10-Heptade + 0.0001 1-(9Z-Heptadecenoyl)-Sn-Glycero-3-Phosphate (Ammonium Salt) + 0.0001 1-Acylglycerol-3P-13-Octade + 0.0217 1-Acylglycerol-3P-Cis-Vac + 0.0001 1-Acylglycerol-3P-9-Octade + 0.0001 1-Acylglycerol-3P-7-Octade + 0.0001 1-Acylglycerol-3P-6,9-Octa + 0.0001 1-Nonadecanoyl-Glycero-3-Phosphate + 0.0001 1-Eicosanoyl-Glycero-3-Phosphate + 0.0001 1-Acylglycerol-3P-13-Eicose + 0.0001 1-(11Z-Eicosenoyl)-Glycero-3-Phosphate + 0.0001 1-Acylglycerol-3P-9-Eicose + 0.0001 1-Acylglycerol-3P-8,11-Eico + 0.0001 1-Acylglycerol-3P-5,8,11-Eico + 0.0001 1-Heneicosanoyl-Glycero-3-Phosphate + 0.0001 1-Docosanoyl-Glycero-3-Phosphate + 0.0001 1-Acylglycerol-3P-13-Docose + 0.0001 1-(11Z-Docosenoyl)-Glycero-3-Phosphate + 0.0001 1-Acylglycerol-3P-Trico + 0.0001 1-Acylglycerol-3P-Tetraco + 0.0001 1-Acylglycerol-3P-15-Tetra + 0.0001 1-Acylglycerol-3P-Hexacosa + 0.0001 1-Acylglycerol-3P-Hexecose + 0.0119 1-(9Z,12Z,15Z-Octadecatrienoyl)-Glycero-3-Phosphate + 0.0025 1-(6Z,9Z,12Z,15Z-Octadecatetraenoyl)-Glycero-3-Phosphate + 0.0001 1-Acylglycerol-3P-8,11,14,17-Eico + 0.0003 1-(5Z,8Z,11Z,14Z,17Z-Eicosapentaenoyl)-Glycero-3-Phosphate + 0.0018 1-Acylglycerol-3P-7,10,13,16,19-Docosa + 0.0001 1-Acylglycerol-3P-9,12,15,18,21-Tetra + 0.0001 1-Acylglycerol-3P-6,9,12,15,18,21-Tetra + 0.0081 1-(4Z,7Z,10Z,13Z,16Z,19Z-Docosahexaenoyl)-Glycero-3-Phosphate + 0.0001 1-Acylglycerol-3P-11,14,17-Eico + 0.0001 1-Acylglycerol-3P-13,16,19-Doco + 0.0001 1-Acylglycerol-3P-10,13,16,19-Doco + 0.0001 1-Acylglycerol-3P-12,15,18,21-Tetra + 0.003 1-(6Z,9Z,12Z-Octadecatrienoyl)-Glycero-3-Phosphate + 0.0023 1-(8Z,11Z,14Z-Eicosatrienoyl)-Glycero-3-Phosphate + 0.0032 1-(7Z,10Z,13Z,16Z-Docosatetraenoyl)-Glycero-3-Phosphate + 0.0001 1-Acylglycerol-3P-9,12,15,18-Tetraco + 0.0001 1-Acylglycerol-3P-6,9,12,15,18-Tetraco + 0.0016 1-Acylglycerol-3P-4,7,10,13,16-Docosa + 0.0001 1-(11Z,14Z-Eicosadienoyl)-Glycero-3-Phosphate + 0.0001 1-(13Z,16Z-Docosadienoyl)-Glycero-3-Phosphate + 0.0001 1-Acylglycerol-3P-10,13,16-Docosa → 1-Acylglycerol-3P-Bile-Pc-Pool in the cytosol. HMR_0561, no gene assigned.
- Fatty-Acid-Ld-Tg2-Pool → 0.0032 Adrenic Acid + 0.0521 Arachidonate + 0.0001 Arachidic Acid + 0.0018 Docosapentaenoic Acid + 0.0081 Cervonic Acid, C22:6 N-3 + 0.0016 (4Z,7Z,10Z,13Z,16Z)-Docosa-4,7,10,13,16-Pentaenoic Acid + 0.0023 Dihomo-Gamma-Linolenate + 0.0001 Omega-3-Arachidonic Acid + 0.0001 (9E)-Octadecenoic Acid + 0.0001 Dodecanoic Acid + 0.0024 Tetradecanoic Acid + 0.0001 9E-Tetradecenoic Acid (N-C14:1) + 0.12 Hexadecanoate (N-C16:0) + 0.0229 Hexadecenoate (N-C16:1) + 0.0384 Octadecanoate (N-C18:0) + 0.4226 Octadecenoate (N-C18:1) + 0.281 Linoleate + 0.0001 Linoelaidic Acid (All Trans C18:2) + 0.0001 Pentadecanoic Acid + 0.0001 Margaric Acid + 0.0217 Vaccenic Acid + 0.003 Gamma-Linolenate + 0.0119 Alpha-Linolenate + 0.0025 Stearidonic Acid C18:4, N-3 + 0.0003 Timnodonic Acid C20:5, N-3 + 0.0001 Lignocerate + 0.0001 Nervonic Acid + 0.0001 9Z,12Z,15Z,18Z-Tetracosatetraenoic Acid + 0.0001 6Z,9Z,12Z,15Z,18Z-Tetracosapentaenoic Acid + 0.0001 9Z,12Z,15Z,18Z,21Z-Tetracosapentaenoic Acid + 0.0001 6Z,9Z,12Z,15Z,18Z,21Z-Tetracosahexaenoic Acid + 0.0001 Cerotic Acid + 0.0001 Docosanoic Acid + 0.0001 11-Cis-Eicosenoate + 0.0001 13-Docosenoate + 0.0001 Tridecanoic Acid + 0.0001 7Z-Tetradecenoic Acid + 0.0001 5Z-Tetradecenoic Acid + 0.0001 7Z-Hexadecenoic Acid + 0.0001 10Z-Heptadecenoic Acid + 0.0001 9Z-Heptadecenoic Acid + 0.0001 13Z-Octadecenoic Acid + 0.0001 7Z-Octadecenoic Acid + 0.0001 Nonadecanoic Acid + 0.0001 13Z-Eicosenoic Acid + 0.0001 9Z-Eicosenoic Acid + 0.0001 8Z,11Z-Eicosadienoic Acid + 0.0001 5Z,8Z,11Z-Eicosatrienoic Acid + 0.0001 Heneicosanoic Acid + 0.0001 11Z-Docosenoic Acid + 0.0001 Tricosanoic Acid + 0.0001 17Z-Hexacosenoic Acid + 0.0001 11Z,14Z,17Z-Eicosatrienoic Acid + 0.0001 13Z,16Z,19Z-Docosatrienoic Acid + 0.0001 10Z,13Z,16Z,19Z-Docosatetraenoic Acid + 0.0001 12Z,15Z,18Z,21Z-Tetracosatetraenoic Acid + 0.0001 11Z,14Z-Eicosadienoic Acid + 0.0001 13Z,16Z-Docosadienoic Acid + 0.0001 10Z,13Z,16Z-Docosatriynoic Acid in the cytosol. HMR_0686, no gene assigned.
- Fatty-Acid-Ld-Pe-Pool → 0.0007 Adrenic Acid + 0.2125 Arachidonate + 0.0005 Arachidic Acid + 0.0067 Docosapentaenoic Acid + 0.0459 Cervonic Acid, C22:6 N-3 + 0.0052 (4Z,7Z,10Z,13Z,16Z)-Docosa-4,7,10,13,16-Pentaenoic Acid + 0.0411 Dihomo-Gamma-Linolenate + 0.0163 Omega-3-Arachidonic Acid + 0.0005 (9E)-Octadecenoic Acid + 0.0005 Dodecanoic Acid + 0.0319 Tetradecanoic Acid + 0.0005 9E-Tetradecenoic Acid (N-C14:1) + 0.1243 Hexadecanoate (N-C16:0) + 0.0327 Hexadecenoate (N-C16:1) + 0.1983 Octadecanoate (N-C18:0) + 0.0619 Octadecenoate (N-C18:1) + 0.1312 Linoleate + 0.0005 Linoelaidic Acid (All Trans C18:2) + 0.0005 Pentadecanoic Acid + 0.0005 Margaric Acid + 0.0285 Vaccenic Acid + 0.0011 Gamma-Linolenate + 0.0166 Alpha-Linolenate + 0.0025 Stearidonic Acid C18:4, N-3 + 0.0221 Timnodonic Acid C20:5, N-3 + 0.0005 Lignocerate + 0.0005 Nervonic Acid + 0.0005 9Z,12Z,15Z,18Z-Tetracosatetraenoic Acid + 0.0005 6Z,9Z,12Z,15Z,18Z-Tetracosapentaenoic Acid + 0.0005 9Z,12Z,15Z,18Z,21Z-Tetracosapentaenoic Acid + 0.0005 6Z,9Z,12Z,15Z,18Z,21Z-Tetracosahexaenoic Acid + 0.0005 Cerotic Acid + 0.0005 Docosanoic Acid + 0.0005 11-Cis-Eicosenoate + 0.0005 13-Docosenoate + 0.0005 Tridecanoic Acid + 0.0005 7Z-Tetradecenoic Acid + 0.0005 5Z-Tetradecenoic Acid + 0.0005 7Z-Hexadecenoic Acid + 0.0005 10Z-Heptadecenoic Acid + 0.0005 9Z-Heptadecenoic Acid + 0.0005 13Z-Octadecenoic Acid + 0.0005 7Z-Octadecenoic Acid + 0.0005 Nonadecanoic Acid + 0.0005 13Z-Eicosenoic Acid + 0.0005 9Z-Eicosenoic Acid + 0.0005 8Z,11Z-Eicosadienoic Acid + 0.0005 5Z,8Z,11Z-Eicosatrienoic Acid + 0.0005 Heneicosanoic Acid + 0.0005 11Z-Docosenoic Acid + 0.0005 Tricosanoic Acid + 0.0005 17Z-Hexacosenoic Acid + 0.0005 11Z,14Z,17Z-Eicosatrienoic Acid + 0.0005 13Z,16Z,19Z-Docosatrienoic Acid + 0.0005 10Z,13Z,16Z,19Z-Docosatetraenoic Acid + 0.0005 12Z,15Z,18Z,21Z-Tetracosatetraenoic Acid + 0.0005 11Z,14Z-Eicosadienoic Acid + 0.0005 13Z,16Z-Docosadienoic Acid + 0.0005 10Z,13Z,16Z-Docosatriynoic Acid in the cytosol. HMR_0689, no gene assigned.
- Fatty-Acid-Ld-Ps-Pool → 0.0043 Adrenic Acid + 0.2005 Arachidonate + 0.0005 Arachidic Acid + 0.0329 Docosapentaenoic Acid + 0.0931 Cervonic Acid, C22:6 N-3 + 0.0055 (4Z,7Z,10Z,13Z,16Z)-Docosa-4,7,10,13,16-Pentaenoic Acid + 0.0089 Dihomo-Gamma-Linolenate + 0.0174 Omega-3-Arachidonic Acid + 0.0005 (9E)-Octadecenoic Acid + 0.0005 Dodecanoic Acid + 0.0055 Tetradecanoic Acid + 0.0005 9E-Tetradecenoic Acid (N-C14:1) + 0.0337 Hexadecanoate (N-C16:0) + 0.0058 Hexadecenoate (N-C16:1) + 0.4731 Octadecanoate (N-C18:0) + 0.0323 Octadecenoate (N-C18:1) + 0.0177 Linoleate + 0.0005 Linoelaidic Acid (All Trans C18:2) + 0.0005 Pentadecanoic Acid + 0.0005 Margaric Acid + 0.0131 Vaccenic Acid + 0.0011 Gamma-Linolenate + 0.0035 Alpha-Linolenate + 0.0025 Stearidonic Acid C18:4, N-3 + 0.0286 Timnodonic Acid C20:5, N-3 + 0.0005 Lignocerate + 0.0005 Nervonic Acid + 0.0005 9Z,12Z,15Z,18Z-Tetracosatetraenoic Acid + 0.0005 6Z,9Z,12Z,15Z,18Z-Tetracosapentaenoic Acid + 0.0005 9Z,12Z,15Z,18Z,21Z-Tetracosapentaenoic Acid + 0.0005 6Z,9Z,12Z,15Z,18Z,21Z-Tetracosahexaenoic Acid + 0.0005 Cerotic Acid + 0.0005 Docosanoic Acid + 0.0005 11-Cis-Eicosenoate + 0.0005 13-Docosenoate + 0.0005 Tridecanoic Acid + 0.0005 7Z-Tetradecenoic Acid + 0.0005 5Z-Tetradecenoic Acid + 0.0005 7Z-Hexadecenoic Acid + 0.0005 10Z-Heptadecenoic Acid + 0.0005 9Z-Heptadecenoic Acid + 0.0005 13Z-Octadecenoic Acid + 0.0005 7Z-Octadecenoic Acid + 0.0005 Nonadecanoic Acid + 0.0005 13Z-Eicosenoic Acid + 0.0005 9Z-Eicosenoic Acid + 0.0005 8Z,11Z-Eicosadienoic Acid + 0.0005 5Z,8Z,11Z-Eicosatrienoic Acid + 0.0005 Heneicosanoic Acid + 0.0005 11Z-Docosenoic Acid + 0.0005 Tricosanoic Acid + 0.0005 17Z-Hexacosenoic Acid + 0.0005 11Z,14Z,17Z-Eicosatrienoic Acid + 0.0005 13Z,16Z,19Z-Docosatrienoic Acid + 0.0005 10Z,13Z,16Z,19Z-Docosatetraenoic Acid + 0.0005 12Z,15Z,18Z,21Z-Tetracosatetraenoic Acid + 0.0005 11Z,14Z-Eicosadienoic Acid + 0.0005 13Z,16Z-Docosadienoic Acid + 0.0005 10Z,13Z,16Z-Docosatriynoic Acid in the cytosol. HMR_0690, no gene assigned.
- Fatty-Acid-Ld-Pi-Pool → 0.0031 Adrenic Acid + 0.2118 Arachidonate + 0.0005 Arachidic Acid + 0.0101 Docosapentaenoic Acid + 0.0269 Cervonic Acid, C22:6 N-3 + 0.0124 (4Z,7Z,10Z,13Z,16Z)-Docosa-4,7,10,13,16-Pentaenoic Acid + 0.0228 Dihomo-Gamma-Linolenate + 0.0179 Omega-3-Arachidonic Acid + 0.0005 (9E)-Octadecenoic Acid + 0.0005 Dodecanoic Acid + 0.0056 Tetradecanoic Acid + 0.0005 9E-Tetradecenoic Acid (N-C14:1) + 0.0678 Hexadecanoate (N-C16:0) + 0.0053 Hexadecenoate (N-C16:1) + 0.3553 Octadecanoate (N-C18:0) + 0.136 Octadecenoate (N-C18:1) + 0.0678 Linoleate + 0.0005 Linoelaidic Acid (All Trans C18:2) + 0.0005 Pentadecanoic Acid + 0.0005 Margaric Acid + 0.0266 Vaccenic Acid + 0.0012 Gamma-Linolenate + 0.0019 Alpha-Linolenate + 0.0027 Stearidonic Acid C18:4, N-3 + 0.0043 Timnodonic Acid C20:5, N-3 + 0.0005 Lignocerate + 0.0005 Nervonic Acid + 0.0005 9Z,12Z,15Z,18Z-Tetracosatetraenoic Acid + 0.0005 6Z,9Z,12Z,15Z,18Z-Tetracosapentaenoic Acid + 0.0005 9Z,12Z,15Z,18Z,21Z-Tetracosapentaenoic Acid + 0.0005 6Z,9Z,12Z,15Z,18Z,21Z-Tetracosahexaenoic Acid + 0.0005 Cerotic Acid + 0.0005 Docosanoic Acid + 0.0005 11-Cis-Eicosenoate + 0.0005 13-Docosenoate + 0.0005 Tridecanoic Acid + 0.0005 7Z-Tetradecenoic Acid + 0.0005 5Z-Tetradecenoic Acid + 0.0005 7Z-Hexadecenoic Acid + 0.0005 10Z-Heptadecenoic Acid + 0.0005 9Z-Heptadecenoic Acid + 0.0005 13Z-Octadecenoic Acid + 0.0005 7Z-Octadecenoic Acid + 0.0005 Nonadecanoic Acid + 0.0005 13Z-Eicosenoic Acid + 0.0005 9Z-Eicosenoic Acid + 0.0005 8Z,11Z-Eicosadienoic Acid + 0.0005 5Z,8Z,11Z-Eicosatrienoic Acid + 0.0005 Heneicosanoic Acid + 0.0005 11Z-Docosenoic Acid + 0.0005 Tricosanoic Acid + 0.0005 17Z-Hexacosenoic Acid + 0.0005 11Z,14Z,17Z-Eicosatrienoic Acid + 0.0005 13Z,16Z,19Z-Docosatrienoic Acid + 0.0005 10Z,13Z,16Z,19Z-Docosatetraenoic Acid + 0.0005 12Z,15Z,18Z,21Z-Tetracosatetraenoic Acid + 0.0005 11Z,14Z-Eicosadienoic Acid + 0.0005 13Z,16Z-Docosadienoic Acid + 0.0005 10Z,13Z,16Z-Docosatriynoic Acid in the cytosol. HMR_0691, no gene assigned.
- 20 Cholesterol + 25 Phosphatidylethanolamine + 90 Phosphatidylcholine + 30 Phosphatidylserine + 2 Apoa1 + 160 Cholesterol Ester + 75 Sphingomyelin → HDL (High-Density Lipoprotein) in the endoplasmic reticulum. HMR_5234, no gene assigned.
- VLDL-Remnant (Very Low-Density Lipoprotein) → 500 Cholesterol + 755 Sphingomyelin + ApoB100 + 7 ApoE + 1645 Cholesterol Ester + 2165 Phosphatidylcholine + 185 Phosphatidylethanolamine + 165 1-Acyl-Sn-Glycero-3-Phosphocholine + 1-Phosphatidyl-1D-Myo-Inositol in the lysosome. HMR_5243, no gene assigned.
- 2280 Water + 2280 Adenosine Triphosphate + ApoB100 → 2280 Orthophosphate + 275 L-Alanine + 298 L-Glutamate + 207 Glycine + 171 L-Proline + 285 L-Isoleucine + 2280 Adenosine Diphosphate + 300 L-Threonine + 150 L-Arginine + 247 L-Asparagine + 233 L-Aspartate + 25 L-Cysteine + 230 L-Glutamine + 115 L-Histidine + 533 L-Leucine + 357 L-Lysine + 79 L-Methionine + 224 L-Phenylalanine + 392 L-Serine + 37 L-Tryptophan + 151 L-Tyrosine + 252 L-Valine in the lysosome. Protein Degradation, no gene assigned.
- 158 Water + 158 Adenosine Triphosphate + ApoE → 158 Orthophosphate + 39 L-Alanine + 40 L-Glutamate + 18 Glycine + 8 L-Proline + 2 L-Isoleucine + 158 Adenosine Diphosphate + 12 L-Threonine + 34 L-Arginine + L-Asparagine + 11 L-Aspartate + 2 L-Cysteine + 32 L-Glutamine + 2 L-Histidine + 41 L-Leucine + 13 L-Lysine + 8 L-Methionine + 4 L-Phenylalanine + 14 L-Serine + 8 L-Tryptophan + 4 L-Tyrosine + 24 L-Valine in the lysosome. Protein Degradation, no gene assigned.
- 500 Cholesterol + 185 Phosphatidylethanolamine + 2165 Phosphatidylcholine + 1-Phosphatidyl-1D-Myo-Inositol + ApoB100 + 7 ApoE + 1645 Cholesterol Ester + 165 1-Acyl-Sn-Glycero-3-Phosphocholine + 10385 Triacylglycerol-Ld-Pool + 755 Sphingomyelin → VLDL (Very Low-Density Lipoprotein) in the endoplasmic reticulum. HMR_5244, no gene assigned.
- Chylomicron-Remnant [lysosome] → 2 Cholesterol [lysosome] + Sphingomyelin [cytosol] + ApoE [lysosome] + 3 Cholesterol Ester [lysosome] + Phosphatidylcholine [lysosome] + Phosphatidylethanolamine [lysosome] + Phosphatidylserine [lysosome] + 1-Acyl-Sn-Glycero-3-Phosphocholine [lysosome] + 1-Phosphatidyl-1D-Myo-Inositol [lysosome] + 90 Triacylglycerol-Ld-Pool [lysosome] + ApoB48 [lysosome]. HMR_5247, no gene assigned.
Boundary reactions, mitochondrion, leaves the system: Deoxyadenosine Triphosphate; Deoxycytidine-5?-Triphosphate; Deoxyguanosine-5?-Triphosphate; Deoxythymidine-5?-Triphosphate; Gd3.
Boundary reactions, endoplasmic reticulum, leaves the system: Deacylated-Glycophosphatidylinositol (Gpi)-Anchored Protein; Ethanolamine Phosphate; Glycophosphatidylinositol (Gpi) Signal Sequence (C-Terminal Peptide); Glycophosphatidylinositol (Gpi)-Anchored Protein Precursor; Sodium; Protein-Linked Serine Residue (Glycosaminoglycan Attachment Site).
Boundary reactions, cytosol, leaves the system: Melanin; Spermine; Taurine; 5(S)-Hydroperoxyeicosatetraenoic Acid; L-Cystine; Phosphatidylethanolamine; Formate; Phosphatidylcholine; Chenodeoxycholate; Ursodeoxycholate; Tauroursodeoxycholate; Glycoursodeoxycholate; Sulfochenodeoxycholate; Biotin; 13-Docosenoyl Coenzyme A; Flavin Adenine Dinucleotide Oxidized; Glycogen, Structure 2 (Glycogenin-1,6-{7[1,4-Glc], 4[1,4-Glc]}); Hexadecanoate (N-C16:0); Linoleate; Linoleic Coenzyme A; Alpha-Linolenoyl Coenzyme A; Nicotinamide Adenine Dinucleotide Phosphate; Octadecenoyl Coenzyme A (N-C18:1 Coenzyme A); Palmitoyl Coenzyme A (N-C16:0 Coenzyme A); Pyridoxine; Retinol; Stearoyl Coenzyme A (N-C18:0 Coenzyme A); Triglyceride; Thiamine Diphosphate; Thiamine-Triphosphate; Timnodonic Acid C20:5, N-3; 3Alpha,7Alpha-Dihydroxy-5Beta-Cholestanate; 5Beta-Cholestane-3Alpha,7Alpha,26-Triol; Phosphocreatine.
Boundary reactions, extracellular space, leaves the system: L-Dopa; 3,5-Cyclic Guanosine Monophosphate; 4-Hydroxy Debrisoquine; 4-Methylpentanal; 17Beta-Hydroxy-5Alpha-Androstan-3-One; 5Alpha-Dihydrotestosterone Glucuronide; 5-Formyltetrahydrofolate; 5-Hydroxy-L-Tryptophan; Acetylcholine; Adrenic Acid; Adrenaline; 3Alpha-Hydroxy-5Beta-Androstan-17-One 3-Glucosiduronic Acid; 1-Alkyl 2-Lysoglycerol 3-Phosphocholine; Beta-Alanine; D-Alanine; Androsterone; Androsterone 3-Glucosiduronic Acid; Arachidonate; Adenosine Triphosphate; (R)-3-Hydroxybutyrate; Mono(Glucosyluronic Acid)Bilirubin; Biocytin; 3,5-Cyclic Adenosine Monophosphate; Chitin; Docosapentaenoic Acid; Cytidine 5?-Monophosphate; Creatine; Cervonic Acid, C22:6 N-3; Chondroitin Sulfate A (GalNac4S-Glca) Proteoglycan; Chondroitin Sulfate B / Dermatan Sulfate (Idoa2S-GalNac4S) Proteoglycan; Chondroitin Sulfate D (GlcNac6S-Glca2S) Proteoglycan; Diglyceride; (4Z,7Z,10Z,13Z,16Z)-Docosa-4,7,10,13,16-Pentaenoic Acid; Debrisoquine; Dehydroascorbide; Dihomo-Gamma-Linolenate; Dopamine; Dopamine 3-O-Sulfate; Omega-3-Arachidonic Acid; (9E)-Octadecenoic Acid; Estradiol; 16-Glucuronide-Estriol; Estrone 3-Sulfate; L-Fucose; Globoside; 5-L-Glutamyl-L-Alanine; Glycogen, Structure 2 (Glycogenin-1,6-{7[1,4-Glc], 4[1,4-Glc]}); Glycogen, Structure 4 (Glycogenin-1,6-{2[1,4-Glc], [1,4-Glc]}); Hyaluronan; Hexadecanoate (N-C16:0); Hexadecenoate (N-C16:1); Cerotic Acid; Histamine; L-Homoserine; Heparan Sulfate Proteoglycan; Keratan Sulfate I; Keratan Sulfate Ii (Core 2-Linked); Leukotriene A4; Leukotriene B4; Leukotriene C4; Leukotriene D4; Lignocerate; Linoelaidic Acid (All Trans C18:2); Alpha-Linolenate; Gamma-Linolenate; Methanol; N-Acetyl-Beta-D-Glucosaminyl-1,2-Alpha-D-Mannosyl-1,3-(N-Acetyl-Beta-D-Glucosaminyl-1,2-Alpha-D-Mannosyl-1,6)-(N-Acetyl-Beta-D-Glucosaminyl-1,4)-Beta-D-Mannosyl-1,4-N-Acetyl-Beta-D-Glucosaminyl-R; Nervonic Acid; Superoxide; Octadecanoate (N-C18:0); Octadecenoate (N-C18:1); Phosphatidylethanolamine; Peptidyl-L-Lysine; Phosphatidylglycerol; Phytanate; Progesterone; Prostaglandin E2; Phosphatidylserine; Retinol; Retinoyl Glucuronide; R Total; R Total 2 Position; R Total 3 Position; Pa6; De-Fuc Form Of Pa6; Starch, Structure 1 (1,6-{7[1,4-Glc], 4[1,4-Glc]}); Starch, Structure 2 (1,6-{2[1,4-Glc], [1,4-Glc]}); Stearidonic Acid C18:4, N-3; 6Z,9Z,12Z,15Z,18Z,21Z-Tetracosahexaenoic Acid; 9Z,12Z,15Z,18Z,21Z-Tetracosapentaenoic Acid; 6Z,9Z,12Z,15Z,18Z-Tetracosapentaenoic Acid; 9Z,12Z,15Z,18Z-Tetracosatetraenoic Acid; 5,6,7,8-Tetrahydrofolate; Thiamin Monophosphate; Thiamine-Triphosphate; Thymine; Timnodonic Acid C20:5, N-3; 3,3,5-Triiodo-L-Thyronine; Testosterone; Testosterone 3-Glucosiduronic Acid; Tetradecanoic Acid; Urate; Uridine-5?-TrIphosphate; Vaccenic Acid; (24S)-7Alpha,24-Dihydroxycholesterol; 7Alpha,25-Dihydroxycholesterol; Xylitol; Formaldehyde; Isomaltose; Lactose-6P; Galactosylglycerol; Orotate; 5-Phospho-Alpha-D-Ribose 1-Diphosphate; Prostaglandin I2; Apoa1; Chenodeoxycholate; Tauroursodeoxycholate; Glycoursodeoxycholate; Sulfochenodeoxycholate; Ursodeoxycholate; 3,3',5'-Triiodothyronine; 9S,11,15S-Trihydroxy-Thromboxa-5Z,13E-Dien-1-Oic Acid; Prostaglandin-A2; Prostaglandin-E3; Maltoheptaose; 2,3-Cyclic Uridine-5'-Monophosphate; 3-Uridine-5'-Monophosphate; Hypochlorous Acid; N-Acylsphingosine; 3-Hydroxy Butyryl Carnitine; Malonyl Carnitine; Tiglyl Carnitine; 13-Docosenoate; Docosanoic Acid; Trans-4-Hydroxy-L-Proline; D-Alanyl-D-Alanine; Carnosine; Glycyl-Glycine; Leucylleucine; Cysteamine; Flavin Mononucleotide; Pantetheine; Ubiquinone-10; 5-Oxoprolinate; S-Adenosyl-L-Homocysteine; 5-Amino-1-(5-Phospho-D-Ribosyl)Imidazole-4-Carboxamide; N-Carbamoyl-L-Aspartate; L-Iduronate; Choline Phosphate; Deoxycytidylic Acid.
Boundary reactions, extracellular space, leaves the system: L-2-Aminoadipate; L-Kynurenine; Phosphoenolpyruvate; 3-Phospho-D-Glycerate; 3-Hydroxyanthranilate; 3-Hydroxy-L-Kynurenine; Nicotinate D-Ribonucleotide; Orotidine 5'-Phosphate; Glycerol 3-Phosphate; L-Arginosuccinic Acid; O-Acetylcarnitine; O-Propanoylcarnitine; 4-Acetamidobutanoate; 4-(Trimethylammonio)Butanoate; Cholesta-5,7-Dien-3Beta-Ol; S-Adenosyl-L-Methionine; 5-Hydroxyeicosatetraenoate; Prostaglandin J2; Beta-Hydroxy-Beta-Methylbutyrate; Homogentisate; Hexanoyl Coenzyme A (N-C6:0Coenzyme A); 1-Arachidonoyl Glycerol; 1-Linoleoylglycerol; 1-Oleoylglycerol; 1-Palmitoylglycerol; 1-Stearoylglycerol; 1D-Myo-Inositol 1-Phosphate; N-Acetyl-L-Aspartate; N6,N6,N6-Trimethyl-L-Lysine; Tetradecenoylcarnitine(5); 1-Vaccenoyl-Cholesterol, Cholesterol-Ester (18:1, Delta 11); 1-Linoleoyl-Cholesterol, Cholesterol-Ester (18:2, Delta 9, 12); 1-Gamma-Linolenoyl-Cholesterol, Cholesterol-Ester (18:3, Delta 6, 9, 12); Cholesteryl Arachidonate, Cholesterol-Ester (20:4, Delta 5,8,11,14); 1-Timnodnoyl-Cholesterol, Cholesterol-Ester (20:5, Delta 5,8,11,14,17); Cholesteryl Docosahexanoate, Cholesterol-Ester (22:6, Delta 4,7,10,13,16,19); Estriol; 5-Amino-4-Oxopentanoate; D-Glycerate; Glycolate; Phenylacetate; 1-Methylnicotinamide; L-Prolinylglycine; Sphingomyelin; F1Alpha; De-Fuc Form Of Pa6 (Wo Peptide Linkage); Lipoamide; N-Acetylneuraminate; Phosphorylase-Limit Dextrin (Glycogenin-1,6{4[1,4-Glc], 4[1,4-Glc]}); D-Gluconate; Adenosine; Butyrate; Cytidine; 2-Deoxyadenosine; Deoxycytidine; Deoxyguanosine; Deoxyinosine; Deoxyuridine; Fumarate; Glycylleucine; Glycylproline; (S)-Lactate; Ornithine; Diphosphate; Succinate; Urea; Uridine; Acetate; Citrate; Cytosine; D-Glucuronate; Glycerol; Maltotriose; D-Mannose; Spermidine; Uracil; Aldehydo-D-Xylose; (3,4-Dihydroxyphenyl)Acetate; D-Glucosamine; Trehalose; Lactose; Guanine; Keto-Phenylpyruvate; 2-Hydroxyphenylacetate; Lanosterol; 3-Methoxy-4-Hydroxymandelate; Glyoxylate; 2-Methylbutyrylglycine; 3-Methylcrotonoylglycine; Isovalerylglycine; 3-Methyl-Glutaconate; Tiglyl Glycine; Trans-Delta-2-Heptadecanoic Acid; Agmatine; Androst-4-Ene-3,17-Dione; 16Alpha-Hydroxydehydroepiandrosterone; 3Alpha-Hydroxy-5Beta-Androstan-17-One; 5Alpha-Androstane-3,17-Dione; 5Alpha-Androstane-3Alpha,17Beta-Diol; 2-Hydroxyestradiol; 2-Methoxyestrone; 2-Methoxyestradiol-17Beta; 21-Hydroxyallopregnanolone; 11-Deoxycortisol; 11-Deoxycorticosterone; Pregnenolone; Allopregnanolone; 17Alpha-Hydroxyprogesterone; 17Alpha-Hydroxypregnenolone; 5Alpha-Pregnane-3,20-Dione; Pregnenolone Sulfate; 17Alpha-Hydroxypregnenolone Sulfate; 3,4-Dihydroxymandelate; 18R-Hydroxy-5Z,8Z,11Z,14Z,16E-Eicosapentaenoic Acid; (+-)-5-Hydroxy-6E,8Z,11Z,14Z,17Z-Eicosapentaenoic Acid; 5,15-Dihydroxyeicosatetraenoic Acid; 15-Deoxy-Prostaglandin J2; 11-Dehydrothromboxane B2; 4-Hydroxy-2-Nonenal; Tryptamine; (-)-Salsolinol; N(Tele)-Methylhistaminium; Porphobilinogen; Trimethylenediaminium; Sphingosine; 5,10-Methylenetetrahydrofolate; Quinonoid Dihydrobiopterin; Sphinganine; N(1)-Acetylspermidine; Pristanic Acid; 12,13-Hydroxyoctadec-9(Z)-Enoate; D-Fructose 1,6-Bisphosphate; Intermediate Density Lipoprotein; Low Density Lipoprotein; Dopamine 4-O-Sulphate; Dopamine-4-O-Glucuronide; Dopamine-3-O-Glucuronide; 4-S-Glutathionyl-5,6-Dihydroxyindoline; 5-S-Cysteinyldopamine; 5-S-Glutathionyl-Dopamine; 6,7-Dihydroxy-1,2,3,4-Tetrahydroisoquinoline; 1,2-Dehydrosalsolinol; Cytidine-5'-Monophosphate-N-Acetyl-Beta-Neuraminate; 3,4-Dihydroxyphenylethanol; HDL (High-Density Lipoprotein); VLDL-Remnant (Very Low-Density Lipoprotein); HDL-Remnant (High-Density Lipoprotein); LDL-Remnant (Low-Density Lipoprotein); Valeric Acid; Hexanoic Acid.
Boundary reactions, extracellular space, leaves the system: Heptylic Acid; Nonanoic Acid; Undecylic Acid; Nefa-Blood-Pool-Out; Phospholipids-Extracellular-Pool; Deoxyinosine-5?-Triphosphate; Adenosine-5'-Diphosphate-D-Mannose; D-Glucose 1,6-Bisphosphate; 5-L-Gamma-Glutamyl Amino Acid; (GlcNAc)7 (Man)3 (Asn)1; (Gal)4 (Glc)1 (GlcNAc)3 (LFuc)2 (Cer)1; Glycogen.
Boundary reactions, extracellular space, both ways: Arachidic Acid; L-Ascorbate; Choline; Carbon Monoxide; Reduced Glutathione; Bicarbonate; Margaric Acid; Myo-Inositol; L-Cystine; Lipoate; Linoleate; Nicotinamide; Pentadecanoic Acid; Uridine-5?-Diphosphate-Glucuronate; 6Z,9Z-Octadecadienoylcarnitine; 11-Cis-Eicosenoate; Dodecanoic Acid; 9E-Tetradecenoic Acid (N-C14:1); L-Asparagine; Chloride; Carbon Dioxide; Water; Potassium; Sodium; Orthophosphate; L-Proline; Riboflavin; L-Serine; Sulfate; Thymidine; (R)-Pantothenate; L-Cysteine; L-Alanine; L-Tyrosine; Ammonium; Ethanolamine; Folate; Hypoxanthine; Putrescine; Thiamin; L-Tryptophan; Pyridoxine; Pyruvate; Biotin; Trans-Hexadec-2-Enoyl Carnitine; ApoB100; ApoE; D-Glucosyl-N-Acylsphingosine; Chylomicron; VLDL (Very Low-Density Lipoprotein); LDL (Low-Density Lipoprotein).
Boundary reactions, cytosol, both ways: Cervonyl Coenzyme A; Gamma-Linolenoyl Coenzyme A; Eicosa-5,8,11,14,17-All-Cis-Pentaenoyl Coenzyme A.
Boundary reactions, extracellular space, enters the system: L-Aspartate; L-Glutamate; L-Isoleucine; L-Leucine; L-Lysine; L-Methionine; Oxygen; L-Valine; Glycine; L-Histidine; L-Threonine; L-Glutamine; L-Phenylalanine; L-Arginine; D-Glucose.
Boundary reactions, Golgi apparatus, leaves the system: Potassium.
Boundary reactions, lysosome, leaves the system: Cholesterol Ester.